L-histidine biosynthesis in an organism or community that the file does not name
Subsystem of BH (cumbof/muODE), a genome-scale metabolic model of an organism or community that the file does not name. It holds 11 reactions and 11 genes.

1. 1-(5-phospho-D-ribosyl)-ATP:diphosphate phospho-alpha-D-ribosyl-transferase, EC 2.4.2.17
   ATP + PRPP → PPi + H+ + Phosphoribosyl-ATP  (cytosol)
   Genes: CP136423_1_1646
   KEGG R01071; MetaNetX MNXR96132

2. Phosphoribosyl-ATP pyrophosphohydrolase, EC 3.6.1.31
   H2O + Phosphoribosyl-ATP → PPi + 2 H+ + Phosphoribosyl-AMP  (cytosol)
   Genes: CP136423_1_1643
   KEGG R04035; MetaNetX MNXR103155

3. 1-(5-phospho-D-ribosyl)-AMP 1,6-hydrolase, EC 3.5.4.19
   H2O + Phosphoribosyl-AMP ⇌ phosphoribosylformiminoaicar-phosphate  (cytosol)
   Genes: CP136423_1_1643
   KEGG R04037; MetaNetX MNXR103154

4. N-(5'-Phospho-D-ribosylformimino)-5-amino-1- (5''-phospho-D-ribosyl)-4-imidazolecarboxamide ketol-isomerase, EC 5.3.1.16
   H+ + phosphoribosylformiminoaicar-phosphate ⇌ phosphoribulosylformimino-AICAR-phosphate  (cytosol)
   Genes: CP136423_1_3291 or CP136423_1_333
   KEGG R04640; MetaNetX MNXR103169

5. Imidazole-glycerol-3-phosphate synthase, EC 4.3.2.10
   2 H+ + L-Glutamate + D-erythro-imidazol-glycerol-phosphate + AICAR ⇌ L-Glutamine + phosphoribulosylformimino-AICAR-phosphate  (cytosol)
   Genes: CP136423_1_1846 and CP136423_1_1847
   KEGG R04558; MetaNetX MNXR100811

6. L-Histidinol-phosphate phosphohydrolase, EC 3.1.3.15
   H2O + L-histidinol-phosphate → Phosphate + L-Histidinol  (cytosol)
   Genes: CP136423_1_1316 or CP136423_1_2009
   KEGG R03013; MetaNetX MNXR100642

7. L-Histidinol:NAD+ oxidoreductase, EC 1.1.1.23
   H2O + 2 NAD + L-Histidinol → 3 H+ + 2 NADH + L-Histidine  (cytosol)
   Genes: CP136423_1_1645
   KEGG R01158; MetaNetX MNXR100587

8. L-Histidinol:NAD+ oxidoreductase, EC 1.1.1.23
   NAD + L-Histidinol ⇌ H+ + NADH + L-Histidinal  (cytosol)
   Genes: CP136423_1_1645
   KEGG R03012; MetaNetX MNXR107887

9. L-Histidinal:NAD+ oxidoreductase, EC 1.1.1.23
   H2O + NAD + L-Histidinal → 2 H+ + NADH + L-Histidine  (cytosol)
   Genes: CP136423_1_1645
   KEGG R01163; MetaNetX MNXR106847

10. 5-Amino-2-oxopentanoate:2-oxoglutarate aminotransferase, EC 2.6.1.9
   2-Oxoglutarate + L-histidinol-phosphate ⇌ L-Glutamate + imidazole acetol-phosphate  (cytosol)
   Genes: CP136423_1_387
   KEGG R03243; MetaNetX MNXR95852

11. D-erythro-1-(Imidazol-4-yl)glycerol 3-phosphate hydro-lyase, EC 4.2.1.19
   D-erythro-imidazol-glycerol-phosphate → H2O + imidazole acetol-phosphate  (cytosol)
   Genes: CP136423_1_1644
   KEGG R03457; MetaNetX MNXR100813

Genes: CP136423_1_1646, CP136423_1_1645, CP136423_1_1316, CP136423_1_2009, CP136423_1_387, CP136423_1_1644, CP136423_1_1643, CP136423_1_1846, CP136423_1_1847, CP136423_1_3291, CP136423_1_333